bin13_IDBA_re-assembly_contigs.fa_assembly.RAST.mdl (vicru93/Community-scale-metabolic-modelling-in-AD): Purine metabolism
Organism: an organism or community that the file does not name
56 reactions and 57 genes.
The model file names no subsystems; reactions are grouped by the subsystem or pathway that their identifiers have in BiGG, VMH, KEGG or MetaCyc, so a group may be only a fragment of its pathway.

- H2O + XTP → PPi + 2 H+ + XMP in the cytosol. XTP pyrophosphohydrolase (EC 3.6.1.19, 3.6.1.-, 3.6.1.66), encoded by bin13_IDBA_re-assembly_contigs.fa_assembly.RAST.CDS.1323.
- H2O + XMP → Phosphate + Xanthosine in the cytosol. Xanthosine 5'-phosphate phosphohydrolase (EC 3.1.3.5), encoded by (bin13_IDBA_re-assembly_contigs.fa_assembly.RAST.CDS.635 and bin13_IDBA_re-assembly_contigs.fa_assembly.RAST.CDS.635_mRNA and bin13_IDBA_re-assembly_contigs.fa_assembly.RAST.CDS.84 and bin13_IDBA_re-assembly_contigs.fa_assembly.RAST.CDS.634_mRNA and bin13_IDBA_re-assembly_contigs.fa_assembly.RAST.CDS.634 and bin13_IDBA_re-assembly_contigs.fa_assembly.RAST.CDS.83) or (bin13_IDBA_re-assembly_contigs.fa_assembly.RAST.CDS.1142 and bin13_IDBA_re-assembly_contigs.fa_assembly.RAST.CDS.1142_mRNA).
- Phosphate + Xanthosine ⇌ XAN + Ribose 1-phosphate in the cytosol. Xanthosine:orthophosphate ribosyltransferase (EC 2.4.2.1, 2.4.2.-), encoded by bin13_IDBA_re-assembly_contigs.fa_assembly.RAST.CDS.1370_mRNA and bin13_IDBA_re-assembly_contigs.fa_assembly.RAST.CDS.1370 and bin13_IDBA_re-assembly_contigs.fa_assembly.RAST.CDS.815 and bin13_IDBA_re-assembly_contigs.fa_assembly.RAST.CDS.815_mRNA.
- H2O + NAD + HYXN ⇌ NADH + H+ + XAN in the cytosol. hypoxanthine:NAD+ oxidoreductase (EC 1.17.1.4), encoded by bin13_IDBA_re-assembly_contigs.fa_assembly.RAST.CDS.184_mRNA and bin13_IDBA_re-assembly_contigs.fa_assembly.RAST.CDS.184.
- H2O + NAD + XAN → NADH + H+ + Urate in the cytosol. xanthine:NAD+ oxidoreductase (EC 1.17.1.4, 1.1.1.204), encoded by bin13_IDBA_re-assembly_contigs.fa_assembly.RAST.CDS.184_mRNA and bin13_IDBA_re-assembly_contigs.fa_assembly.RAST.CDS.184.
- Phosphate + Inosine ⇌ HYXN + Ribose 1-phosphate in the cytosol. inosine:phosphate alpha-D-ribosyltransferase (EC 2.4.2.1, 2.4.2.15), encoded by bin13_IDBA_re-assembly_contigs.fa_assembly.RAST.CDS.1370_mRNA and bin13_IDBA_re-assembly_contigs.fa_assembly.RAST.CDS.1370 and bin13_IDBA_re-assembly_contigs.fa_assembly.RAST.CDS.815 and bin13_IDBA_re-assembly_contigs.fa_assembly.RAST.CDS.815_mRNA.
- PRPP + HYXN → PPi + H+ + IMP in the cytosol. IMP:diphosphate phospho-D-ribosyltransferase (EC 2.4.2.8), encoded by bin13_IDBA_re-assembly_contigs.fa_assembly.RAST.CDS.513_mRNA and bin13_IDBA_re-assembly_contigs.fa_assembly.RAST.CDS.513.
- GTP + L-Aspartate + IMP → Phosphate + GDP + 2 H+ + Adenylosuccinate in the cytosol. IMP:L-aspartate ligase (GDP-forming) (EC 6.3.4.4), encoded by bin13_IDBA_re-assembly_contigs.fa_assembly.RAST.CDS.484_mRNA and bin13_IDBA_re-assembly_contigs.fa_assembly.RAST.CDS.484.
- Adenylosuccinate ⇌ AMP + Fumarate in the cytosol. N6-(1,2-dicarboxyethyl)AMP AMP-lyase (fumarate-forming) (EC 4.3.2.2), encoded by bin13_IDBA_re-assembly_contigs.fa_assembly.RAST.CDS.1637 or bin13_IDBA_re-assembly_contigs.fa_assembly.RAST.CDS.1637.
- SAICAR ⇌ H+ + Fumarate + AICAR in the cytosol. 1-(5'-Phosphoribosyl)-5-amino-4-(N-succinocarboxamide)-imidazole AMP-lyase (EC 4.3.2.2), encoded by bin13_IDBA_re-assembly_contigs.fa_assembly.RAST.CDS.1637.
- 10-Formyltetrahydrofolate + AICAR ⇌ Tetrahydrofolate + FAICAR in the cytosol. 10-Formyltetrahydrofolate:5'-phosphoribosyl-5-amino-4-imidazolecarboxamide formyltransferase (EC 2.1.2.3), encoded by bin13_IDBA_re-assembly_contigs.fa_assembly.RAST.CDS.261.
- 10-Formyltetrahydrofolate + GAR ⇌ H+ + Tetrahydrofolate + N-Formyl-GAR in the cytosol. 10-Formyltetrahydrofolate:5'-phosphoribosylglycinamide formyltransferase (EC 2.1.2.2), encoded by bin13_IDBA_re-assembly_contigs.fa_assembly.RAST.CDS.1565_mRNA and bin13_IDBA_re-assembly_contigs.fa_assembly.RAST.CDS.1565.
- H2O + ATP + L-Glutamine + N-Formyl-GAR → ADP + Phosphate + L-Glutamate + H+ + 5'-Phosphoribosylformylglycinamidine in the cytosol. 5'-Phosphoribosylformylglycinamide:L-glutamine amido-ligase (ADP-forming) (EC 6.3.5.3), encoded by bin13_IDBA_re-assembly_contigs.fa_assembly.RAST.CDS.1732.
- ATP + 5'-Phosphoribosylformylglycinamidine → ADP + Phosphate + H+ + AIR in the cytosol. 2-(Formamido)-N1-(5-phosphoribosyl)acetamidine cyclo-ligase (ADP-forming) (EC 6.3.3.1), encoded by bin13_IDBA_re-assembly_contigs.fa_assembly.RAST.CDS.1349_mRNA and bin13_IDBA_re-assembly_contigs.fa_assembly.RAST.CDS.1349.
- H2O + IMP ⇌ FAICAR in the cytosol. IMP 1,2-hydrolase (decyclizing) (EC 2.1.2.3, 3.5.4.10), encoded by bin13_IDBA_re-assembly_contigs.fa_assembly.RAST.CDS.261.
- H2O + IMP → Phosphate + Inosine in the cytosol. Inosine 5'-monophosphate phosphohydrolase (EC 3.1.3.5, 3.1.3.99), encoded by (bin13_IDBA_re-assembly_contigs.fa_assembly.RAST.CDS.635 and bin13_IDBA_re-assembly_contigs.fa_assembly.RAST.CDS.635_mRNA and bin13_IDBA_re-assembly_contigs.fa_assembly.RAST.CDS.84 and bin13_IDBA_re-assembly_contigs.fa_assembly.RAST.CDS.634_mRNA and bin13_IDBA_re-assembly_contigs.fa_assembly.RAST.CDS.634 and bin13_IDBA_re-assembly_contigs.fa_assembly.RAST.CDS.83) or (bin13_IDBA_re-assembly_contigs.fa_assembly.RAST.CDS.1142 and bin13_IDBA_re-assembly_contigs.fa_assembly.RAST.CDS.1142_mRNA).
- H2O + NAD + IMP ⇌ NADH + H+ + XMP in the cytosol. IMP:NAD+ oxidoreductase (EC 1.1.1.205), encoded by bin13_IDBA_re-assembly_contigs.fa_assembly.RAST.CDS.425.
- ATP + NH3 + XMP → PPi + AMP + 3 H+ + GMP in the cytosol. Xanthosine-5'-phosphate:ammonia ligase (AMP-forming) (EC 6.3.4.1, 6.3.5.2), no gene assigned.
- H2O + GMP → Phosphate + Guanosine in the cytosol. Guanosine 5'-monophosphate phosphohydrolase (EC 3.1.3.5), encoded by (bin13_IDBA_re-assembly_contigs.fa_assembly.RAST.CDS.635 and bin13_IDBA_re-assembly_contigs.fa_assembly.RAST.CDS.635_mRNA and bin13_IDBA_re-assembly_contigs.fa_assembly.RAST.CDS.84 and bin13_IDBA_re-assembly_contigs.fa_assembly.RAST.CDS.634_mRNA and bin13_IDBA_re-assembly_contigs.fa_assembly.RAST.CDS.634 and bin13_IDBA_re-assembly_contigs.fa_assembly.RAST.CDS.83) or (bin13_IDBA_re-assembly_contigs.fa_assembly.RAST.CDS.1142 and bin13_IDBA_re-assembly_contigs.fa_assembly.RAST.CDS.1142_mRNA).
- Phosphate + Guanosine ⇌ Guanine + Ribose 1-phosphate in the cytosol. guanosine:phosphate alpha-D-ribosyltransferase (EC 2.4.2.1, 2.4.2.15), encoded by bin13_IDBA_re-assembly_contigs.fa_assembly.RAST.CDS.1370_mRNA and bin13_IDBA_re-assembly_contigs.fa_assembly.RAST.CDS.1370 and bin13_IDBA_re-assembly_contigs.fa_assembly.RAST.CDS.815 and bin13_IDBA_re-assembly_contigs.fa_assembly.RAST.CDS.815_mRNA.
- PRPP + Guanine → PPi + H+ + GMP in the cytosol. GMP:diphosphate 5-phospho-alpha-D-ribosyltransferase (EC 2.4.2.22, 2.4.2.8, 2.4.2.7), encoded by bin13_IDBA_re-assembly_contigs.fa_assembly.RAST.CDS.513_mRNA and bin13_IDBA_re-assembly_contigs.fa_assembly.RAST.CDS.513.
- ATP + H+ + GMP ⇌ ADP + GDP in the cytosol. ATP:GMP phosphotransferase (EC 2.7.4.8), encoded by bin13_IDBA_re-assembly_contigs.fa_assembly.RAST.CDS.928_mRNA and bin13_IDBA_re-assembly_contigs.fa_assembly.RAST.CDS.928.
- Phosphate + Deoxyguanosine ⇌ Guanine + deoxyribose-1-phosphate in the cytosol. Deoxyguanosine:orthophosphate ribosyltransferase (EC 2.4.2.1, 2.4.2.4), encoded by bin13_IDBA_re-assembly_contigs.fa_assembly.RAST.CDS.1370_mRNA and bin13_IDBA_re-assembly_contigs.fa_assembly.RAST.CDS.1370 and bin13_IDBA_re-assembly_contigs.fa_assembly.RAST.CDS.815 and bin13_IDBA_re-assembly_contigs.fa_assembly.RAST.CDS.815_mRNA.
- Phosphate + Deoxyadenosine ⇌ Adenine + deoxyribose-1-phosphate in the cytosol. Deoxyadenosine:orthophosphate ribosyltransferase (EC 2.4.2.1), encoded by bin13_IDBA_re-assembly_contigs.fa_assembly.RAST.CDS.1370_mRNA and bin13_IDBA_re-assembly_contigs.fa_assembly.RAST.CDS.1370 and bin13_IDBA_re-assembly_contigs.fa_assembly.RAST.CDS.815 and bin13_IDBA_re-assembly_contigs.fa_assembly.RAST.CDS.815_mRNA.
- Phosphate + Adenosine ⇌ Adenine + Ribose 1-phosphate in the cytosol. Adenosine:phosphate alpha-D-ribosyltransferase (EC 2.4.2.1), encoded by bin13_IDBA_re-assembly_contigs.fa_assembly.RAST.CDS.1370_mRNA and bin13_IDBA_re-assembly_contigs.fa_assembly.RAST.CDS.1370 and bin13_IDBA_re-assembly_contigs.fa_assembly.RAST.CDS.815 and bin13_IDBA_re-assembly_contigs.fa_assembly.RAST.CDS.815_mRNA.
- Phosphate + Deoxyinosine ⇌ HYXN + deoxyribose-1-phosphate in the cytosol. Deoxyinosine:orthophosphate ribosyltransferase (EC 2.4.2.1, 2.4.2.4), encoded by bin13_IDBA_re-assembly_contigs.fa_assembly.RAST.CDS.1370_mRNA and bin13_IDBA_re-assembly_contigs.fa_assembly.RAST.CDS.1370 and bin13_IDBA_re-assembly_contigs.fa_assembly.RAST.CDS.815 and bin13_IDBA_re-assembly_contigs.fa_assembly.RAST.CDS.815_mRNA.
- H2O + Guanosine 3',5'-bis(diphosphate) → PPi + GDP in the cytosol. guanosine-3',5'-bis(diphosphate) 3'-diphosphohydrolase (EC 3.1.7.2), encoded by bin13_IDBA_re-assembly_contigs.fa_assembly.RAST.CDS.1512 and bin13_IDBA_re-assembly_contigs.fa_assembly.RAST.CDS.1131 and bin13_IDBA_re-assembly_contigs.fa_assembly.RAST.CDS.1799.
- H2O + ITP → PPi + 2 H+ + IMP in the cytosol. Inosine 5'-triphosphate pyrophosphohydrolase (EC 3.6.1.8, 3.6.1.-, 3.6.1.19), encoded by bin13_IDBA_re-assembly_contigs.fa_assembly.RAST.CDS.1323.
- ATP + AMP + H+ ⇌ 2 ADP in the cytosol. ATP:AMP phosphotransferase (EC 2.7.4.3), encoded by bin13_IDBA_re-assembly_contigs.fa_assembly.RAST.CDS.512_mRNA and bin13_IDBA_re-assembly_contigs.fa_assembly.RAST.CDS.512.
- GTP + trdrd → H2O + dGTP + trdox in the cytosol. 2'-Deoxyguanosine 5'-triphosphate:oxydized-thioredoxin 2'-oxidoreductase (EC 1.17.4.2), encoded by bin13_IDBA_re-assembly_contigs.fa_assembly.RAST.CDS.330_mRNA and bin13_IDBA_re-assembly_contigs.fa_assembly.RAST.CDS.330.
- H2O + dGTP ⇌ Deoxyguanosine + Triphosphate in the cytosol. dGTP triphosphohydrolase (EC 3.1.5.1), encoded by bin13_IDBA_re-assembly_contigs.fa_assembly.RAST.CDS.1427 and bin13_IDBA_re-assembly_contigs.fa_assembly.RAST.CDS.1427_mRNA.
- ATP + Deoxyguanosine → ADP + H+ + dGMP in the cytosol. ATP:deoxyguanosine 5'-phosphotransferase (EC 2.7.1.113), encoded by bin13_IDBA_re-assembly_contigs.fa_assembly.RAST.CDS.1545 or bin13_IDBA_re-assembly_contigs.fa_assembly.RAST.CDS.1545.
- H2O + dGMP → Phosphate + Deoxyguanosine in the cytosol. 2'-Deoxyguanosine 5'-monophosphate phosphohydrolase (EC 3.1.3.5), encoded by (bin13_IDBA_re-assembly_contigs.fa_assembly.RAST.CDS.635 and bin13_IDBA_re-assembly_contigs.fa_assembly.RAST.CDS.635_mRNA and bin13_IDBA_re-assembly_contigs.fa_assembly.RAST.CDS.84 and bin13_IDBA_re-assembly_contigs.fa_assembly.RAST.CDS.634_mRNA and bin13_IDBA_re-assembly_contigs.fa_assembly.RAST.CDS.634 and bin13_IDBA_re-assembly_contigs.fa_assembly.RAST.CDS.83) or (bin13_IDBA_re-assembly_contigs.fa_assembly.RAST.CDS.1142 and bin13_IDBA_re-assembly_contigs.fa_assembly.RAST.CDS.1142_mRNA).
- ATP + H+ + dGMP ⇌ ADP + dGDP in the cytosol. ATP:(d)GMP phosphotransferase (EC 2.7.4.12, 2.7.4.8), encoded by bin13_IDBA_re-assembly_contigs.fa_assembly.RAST.CDS.928_mRNA and bin13_IDBA_re-assembly_contigs.fa_assembly.RAST.CDS.928.
- H2O + dGTP → PPi + 2 H+ + dGMP in the cytosol. 2'-Deoxyguanosine 5'-triphosphate diphosphohydrolase (EC 3.6.1.19, 3.6.1.-), encoded by bin13_IDBA_re-assembly_contigs.fa_assembly.RAST.CDS.739 and bin13_IDBA_re-assembly_contigs.fa_assembly.RAST.CDS.739_mRNA.
- H2O + L-Glutamine + PRPP → PPi + L-Glutamate + H+ + 5-Phosphoribosylamine in the cytosol. 5-phosphoribosylamine:diphosphate phospho-alpha-D-ribosyltransferase (glutamate-amidating) (EC 2.4.2.14), encoded by bin13_IDBA_re-assembly_contigs.fa_assembly.RAST.CDS.1460_mRNA and bin13_IDBA_re-assembly_contigs.fa_assembly.RAST.CDS.1460.
- ATP + Glycine + 5-Phosphoribosylamine → ADP + Phosphate + H+ + GAR in the cytosol. 5-Phospho-D-ribosylamine:glycine ligase (ADP-forming) (EC 6.3.4.13), encoded by bin13_IDBA_re-assembly_contigs.fa_assembly.RAST.CDS.1343_mRNA and bin13_IDBA_re-assembly_contigs.fa_assembly.RAST.CDS.1343.
- H2O + AMP → Phosphate + Adenosine in the cytosol. Adenosine 5'-monophosphate phosphohydrolase (EC 3.1.3.5), encoded by (bin13_IDBA_re-assembly_contigs.fa_assembly.RAST.CDS.635 and bin13_IDBA_re-assembly_contigs.fa_assembly.RAST.CDS.635_mRNA and bin13_IDBA_re-assembly_contigs.fa_assembly.RAST.CDS.84 and bin13_IDBA_re-assembly_contigs.fa_assembly.RAST.CDS.634_mRNA and bin13_IDBA_re-assembly_contigs.fa_assembly.RAST.CDS.634 and bin13_IDBA_re-assembly_contigs.fa_assembly.RAST.CDS.83) or (bin13_IDBA_re-assembly_contigs.fa_assembly.RAST.CDS.1142 and bin13_IDBA_re-assembly_contigs.fa_assembly.RAST.CDS.1142_mRNA).
- 5-phosphoribosyl-5-carboxyaminoimidazole ⇌ 5'-Phosphoribosyl-4-carboxy-5-aminoimidazole in the cytosol. 5-carboxyamino-1-(5-phospho-D-ribosyl)imidazole carboxymutase (EC 5.4.99.18), encoded by bin13_IDBA_re-assembly_contigs.fa_assembly.RAST.CDS.514_mRNA and bin13_IDBA_re-assembly_contigs.fa_assembly.RAST.CDS.514.
- ATP + L-Aspartate + 5'-Phosphoribosyl-4-carboxy-5-aminoimidazole → ADP + Phosphate + H+ + SAICAR in the cytosol. 1-(5-Phosphoribosyl)-5-amino-4-carboxyimidazole:L-aspartate ligase (ADP-forming) (EC 6.3.2.6), encoded by bin13_IDBA_re-assembly_contigs.fa_assembly.RAST.CDS.462 and bin13_IDBA_re-assembly_contigs.fa_assembly.RAST.CDS.462_mRNA.
- ATP + GTP → AMP + 2 H+ + Guanosine 5'-triphosphate,3'-diphosphate in the cytosol. ATP:GTP 3'-diphosphotransferase (EC 2.7.6.5), encoded by bin13_IDBA_re-assembly_contigs.fa_assembly.RAST.CDS.1512 and bin13_IDBA_re-assembly_contigs.fa_assembly.RAST.CDS.1131 and bin13_IDBA_re-assembly_contigs.fa_assembly.RAST.CDS.1799.
- ATP → PPi + H+ + cAMP in the cytosol. ATP diphosphate-lyase (cyclizing; 3',5'-cyclic-AMP-forming) (EC 4.6.1.1), encoded by bin13_IDBA_re-assembly_contigs.fa_assembly.RAST.CDS.349 and bin13_IDBA_re-assembly_contigs.fa_assembly.RAST.CDS.349_mRNA.
- H2O + 2',3'-Cyclic AMP → H+ + 3'-AMP in the cytosol. 2',3'-Cyclic AMP 3'-nucleotidohydrolase (EC 3.1.4.16), encoded by bin13_IDBA_re-assembly_contigs.fa_assembly.RAST.CDS.84 and bin13_IDBA_re-assembly_contigs.fa_assembly.RAST.CDS.83.
- H2O + 2',3'-Cyclic GMP → H+ + Gp in the cytosol. 2',3'-Cyclic GMP 3'-nucleotidohydrolase (EC 3.1.4.16), encoded by bin13_IDBA_re-assembly_contigs.fa_assembly.RAST.CDS.84 and bin13_IDBA_re-assembly_contigs.fa_assembly.RAST.CDS.83.
- H2O + GTP → Phosphate + GDP + H+ in the cytosol. GTP phosphohydrolase (vesicle-releasing) (EC 3.6.5.4, 3.6.5.1, 3.6.5.2, 3.6.1.15, 3.6.1.5, 3.6.5.3, 3.6.5.6, 3.6.5.5), encoded by bin13_IDBA_re-assembly_contigs.fa_assembly.RAST.CDS.1327 and bin13_IDBA_re-assembly_contigs.fa_assembly.RAST.CDS.2158 and bin13_IDBA_re-assembly_contigs.fa_assembly.RAST.CDS.1327_mRNA and bin13_IDBA_re-assembly_contigs.fa_assembly.RAST.CDS.2158_mRNA.
- H2O + GTP → PPi + 2 H+ + GMP in the cytosol. GTP diphosphohydrolase (diphosphate-forming) (EC 3.6.1.8, 3.6.1.19), encoded by bin13_IDBA_re-assembly_contigs.fa_assembly.RAST.CDS.739 and bin13_IDBA_re-assembly_contigs.fa_assembly.RAST.CDS.739_mRNA.
- GDP + trdrd → H2O + dGDP + trdox in the cytosol. 2'-Deoxyguanosine 5'-diphosphate:oxidized-thioredoxin 2'-oxidoreductase (EC 1.17.4.1), encoded by bin13_IDBA_re-assembly_contigs.fa_assembly.RAST.CDS.230 and bin13_IDBA_re-assembly_contigs.fa_assembly.RAST.CDS.841.
- H2O + ATP → PPi + AMP + 2 H+ in the cytosol. ATP diphosphohydrolase (diphosphate-forming) (EC 3.6.1.8), encoded by bin13_IDBA_re-assembly_contigs.fa_assembly.RAST.CDS.739 and bin13_IDBA_re-assembly_contigs.fa_assembly.RAST.CDS.739_mRNA.
- H2O + dITP → PPi + 2 H+ + dIMP in the cytosol. 2'-Deoxyinosine-5'-triphosphate pyrophosphohydrolase (EC 3.6.1.19, 3.6.1.-), encoded by bin13_IDBA_re-assembly_contigs.fa_assembly.RAST.CDS.1323.
- ATP + trdrd → H2O + dATP + trdox in the cytosol. 2'-Deoxyadenosine 5'-triphosphate:oxydized-thioredoxin 2'-oxidoreductase (EC 1.17.4.2), encoded by bin13_IDBA_re-assembly_contigs.fa_assembly.RAST.CDS.330_mRNA and bin13_IDBA_re-assembly_contigs.fa_assembly.RAST.CDS.330.
- 5-Hydroxy-2-oxo-4-ureido-2,5-dihydro-1H-imidazole-5-carboxylate → CO2 + (R)-Allantoin in the cytosol. rxn04457, no gene assigned.
- ATP + H2O → ADP + Phosphate + H+ in the cytosol. ATP hydrolysis (EC 3.6.3.34, 3.6.3.30, 3.6.3.41, 3.6.4.10, 3.6.4.9, 3.6.3.4, 3.6.3.15, 3.6.1.3, 3.6.3.28, 3.6.3.48, 3.6.3.22, 3.6.3.5, 3.6.3.36, 3.6.3.19, 3.6.3.44, 3.6.3.32, 3.6.3.12, 3.6.3.10, 3.6.3.24, 3.6.3.31, 3.6.3.3, 3.6.3.42, 3.6.3.35, 3.6.3.47, 3.6.3.51, 3.6.3.9, 3.6.3.20, 3.6.4.4, 3.6.4.7, 3.6.3.52, 3.6.4.11, 3.6.3.23, 3.6.3.16, 3.6.4.13, 3.6.4.2, 3.6.3.17, 3.6.3.39, 3.6.4.3, 3.6.3.54, 3.6.4.12, 3.6.1.8, 3.6.4.1, 3.6.1.15, 3.6.3.40, 3.6.3.29, 3.6.3.27, 3.6.1.5, 3.6.3.11, 3.6.3.37, 3.6.4.5, 3.6.3.8, 3.6.3.18, 3.6.4.6, 3.6.3.26, 3.6.3.43, 3.6.3.1, 3.6.3.46, 3.6.3.49, 3.6.3.55, 3.6.4.8, 3.6.3.2, 3.6.3.25, 3.6.3.50, 3.6.3.21, 3.6.3.7, 3.6.3.33, 3.6.3.14, 3.6.3.6, 3.6.3.38, 3.6.3.53), no gene assigned.
- ATP + GDP → ADP + GTP in the cytosol. ATP:GDP phosphotransferase (EC 2.7.4.6), no gene assigned.
- ATP + Deoxyadenosine → ADP + H+ + dAMP in the cytosol. ATP:deoxyadenosine 5'-phosphotransferase (EC 2.7.1.76), encoded by bin13_IDBA_re-assembly_contigs.fa_assembly.RAST.CDS.1545.
- ATP + H+ + dAMP ⇌ ADP + dADP in the cytosol. ATP:dAMP phosphotransferase (EC 2.7.4.11, 2.7.4.3), encoded by bin13_IDBA_re-assembly_contigs.fa_assembly.RAST.CDS.512_mRNA and bin13_IDBA_re-assembly_contigs.fa_assembly.RAST.CDS.512.
- H2O + dAMP → Phosphate + Deoxyadenosine in the cytosol. 2'-Deoxyadenosine 5'-monophosphate phosphohydrolase (EC 3.1.3.5), encoded by (bin13_IDBA_re-assembly_contigs.fa_assembly.RAST.CDS.635 and bin13_IDBA_re-assembly_contigs.fa_assembly.RAST.CDS.635_mRNA and bin13_IDBA_re-assembly_contigs.fa_assembly.RAST.CDS.84 and bin13_IDBA_re-assembly_contigs.fa_assembly.RAST.CDS.634_mRNA and bin13_IDBA_re-assembly_contigs.fa_assembly.RAST.CDS.634 and bin13_IDBA_re-assembly_contigs.fa_assembly.RAST.CDS.83) or (bin13_IDBA_re-assembly_contigs.fa_assembly.RAST.CDS.1142 and bin13_IDBA_re-assembly_contigs.fa_assembly.RAST.CDS.1142_mRNA).

Genes: bin13_IDBA_re-assembly_contigs.fa_assembly.RAST.CDS.513_mRNA, bin13_IDBA_re-assembly_contigs.fa_assembly.RAST.CDS.513, bin13_IDBA_re-assembly_contigs.fa_assembly.RAST.CDS.1370_mRNA, bin13_IDBA_re-assembly_contigs.fa_assembly.RAST.CDS.1370, bin13_IDBA_re-assembly_contigs.fa_assembly.RAST.CDS.815, bin13_IDBA_re-assembly_contigs.fa_assembly.RAST.CDS.815_mRNA, bin13_IDBA_re-assembly_contigs.fa_assembly.RAST.CDS.1637, bin13_IDBA_re-assembly_contigs.fa_assembly.RAST.CDS.184_mRNA, bin13_IDBA_re-assembly_contigs.fa_assembly.RAST.CDS.184, bin13_IDBA_re-assembly_contigs.fa_assembly.RAST.CDS.1323, bin13_IDBA_re-assembly_contigs.fa_assembly.RAST.CDS.1512, bin13_IDBA_re-assembly_contigs.fa_assembly.RAST.CDS.1131, bin13_IDBA_re-assembly_contigs.fa_assembly.RAST.CDS.1799, bin13_IDBA_re-assembly_contigs.fa_assembly.RAST.CDS.512_mRNA, bin13_IDBA_re-assembly_contigs.fa_assembly.RAST.CDS.512, bin13_IDBA_re-assembly_contigs.fa_assembly.RAST.CDS.635, bin13_IDBA_re-assembly_contigs.fa_assembly.RAST.CDS.635_mRNA, bin13_IDBA_re-assembly_contigs.fa_assembly.RAST.CDS.84, bin13_IDBA_re-assembly_contigs.fa_assembly.RAST.CDS.634_mRNA, bin13_IDBA_re-assembly_contigs.fa_assembly.RAST.CDS.634, bin13_IDBA_re-assembly_contigs.fa_assembly.RAST.CDS.83, bin13_IDBA_re-assembly_contigs.fa_assembly.RAST.CDS.1142, bin13_IDBA_re-assembly_contigs.fa_assembly.RAST.CDS.1142_mRNA, bin13_IDBA_re-assembly_contigs.fa_assembly.RAST.CDS.330_mRNA, bin13_IDBA_re-assembly_contigs.fa_assembly.RAST.CDS.330, bin13_IDBA_re-assembly_contigs.fa_assembly.RAST.CDS.1545, bin13_IDBA_re-assembly_contigs.fa_assembly.RAST.CDS.1460_mRNA, bin13_IDBA_re-assembly_contigs.fa_assembly.RAST.CDS.1460, bin13_IDBA_re-assembly_contigs.fa_assembly.RAST.CDS.484_mRNA, bin13_IDBA_re-assembly_contigs.fa_assembly.RAST.CDS.484, bin13_IDBA_re-assembly_contigs.fa_assembly.RAST.CDS.1427, bin13_IDBA_re-assembly_contigs.fa_assembly.RAST.CDS.1427_mRNA, bin13_IDBA_re-assembly_contigs.fa_assembly.RAST.CDS.928_mRNA, bin13_IDBA_re-assembly_contigs.fa_assembly.RAST.CDS.928, bin13_IDBA_re-assembly_contigs.fa_assembly.RAST.CDS.462, bin13_IDBA_re-assembly_contigs.fa_assembly.RAST.CDS.462_mRNA, bin13_IDBA_re-assembly_contigs.fa_assembly.RAST.CDS.261, bin13_IDBA_re-assembly_contigs.fa_assembly.RAST.CDS.514_mRNA, bin13_IDBA_re-assembly_contigs.fa_assembly.RAST.CDS.514, bin13_IDBA_re-assembly_contigs.fa_assembly.RAST.CDS.1343_mRNA, bin13_IDBA_re-assembly_contigs.fa_assembly.RAST.CDS.1343, bin13_IDBA_re-assembly_contigs.fa_assembly.RAST.CDS.349, bin13_IDBA_re-assembly_contigs.fa_assembly.RAST.CDS.349_mRNA, bin13_IDBA_re-assembly_contigs.fa_assembly.RAST.CDS.1349_mRNA, bin13_IDBA_re-assembly_contigs.fa_assembly.RAST.CDS.1349, bin13_IDBA_re-assembly_contigs.fa_assembly.RAST.CDS.425, bin13_IDBA_re-assembly_contigs.fa_assembly.RAST.CDS.1327, bin13_IDBA_re-assembly_contigs.fa_assembly.RAST.CDS.2158, bin13_IDBA_re-assembly_contigs.fa_assembly.RAST.CDS.1327_mRNA, bin13_IDBA_re-assembly_contigs.fa_assembly.RAST.CDS.2158_mRNA, bin13_IDBA_re-assembly_contigs.fa_assembly.RAST.CDS.739, bin13_IDBA_re-assembly_contigs.fa_assembly.RAST.CDS.739_mRNA, bin13_IDBA_re-assembly_contigs.fa_assembly.RAST.CDS.1732, bin13_IDBA_re-assembly_contigs.fa_assembly.RAST.CDS.230, bin13_IDBA_re-assembly_contigs.fa_assembly.RAST.CDS.841, bin13_IDBA_re-assembly_contigs.fa_assembly.RAST.CDS.1565_mRNA, bin13_IDBA_re-assembly_contigs.fa_assembly.RAST.CDS.1565